# Biosynthesis of nucleotide sugars - Croceicoccus marinus
KEGG pathway cman01250
Organism: Croceicoccus marinus (Prokaryotes > Bacteria > Alphaproteobacteria > Croceicoccus)
Projected from a reference pathway through KEGG orthologs, so not all of it need apply to this organism.
Class: Pathway map

[UDP-MurNAc biosynthesis, Fru-6P => UDP-MurNAc (module M00995, complete in this genome)]
1) D-Fructose 6-phosphate => D-Glucosamine 6-phosphate. L-Glutamine + D-Fructose 6-phosphate <=> L-Glutamate + D-Glucosamine 6-phosphate (R00768, EC 2.6.1.16). Catalysed by glutamine---fructose-6-phosphate transaminase (isomerizing): A9D14_11050.
2) D-Glucosamine 6-phosphate => alpha-D-Glucosamine 1-phosphate. alpha-D-Glucosamine 1-phosphate <=> D-Glucosamine 6-phosphate (R02060, EC 5.4.2.10). Catalysed by phosphoglucosamine mutase: A9D14_10880.
3) alpha-D-Glucosamine 1-phosphate => N-Acetyl-alpha-D-glucosamine 1-phosphate. Acetyl-CoA + alpha-D-Glucosamine 1-phosphate <=> CoA + N-Acetyl-alpha-D-glucosamine 1-phosphate (R05332, EC 2.3.1.157). Catalysed by bifunctional UDP-N-acetylglucosamine pyrophosphorylase / glucosamine-1-phosphate N-acetyltransferase: A9D14_11060.
4) N-Acetyl-alpha-D-glucosamine 1-phosphate => UDP-N-acetyl-alpha-D-glucosamine. UTP + N-Acetyl-alpha-D-glucosamine 1-phosphate <=> Diphosphate + UDP-N-acetyl-alpha-D-glucosamine (R00416, EC 2.7.7.23). Catalysed by bifunctional UDP-N-acetylglucosamine pyrophosphorylase / glucosamine-1-phosphate N-acetyltransferase: A9D14_11060.
5) UDP-N-acetyl-alpha-D-glucosamine => UDP-N-acetyl-3-(1-carboxyvinyl)-D-glucosamine. Phosphoenolpyruvate + UDP-N-acetyl-alpha-D-glucosamine <=> UDP-N-acetyl-3-(1-carboxyvinyl)-D-glucosamine + Orthophosphate (R00660, EC 2.5.1.7). Catalysed by UDP-N-acetylglucosamine 1-carboxyvinyltransferase: A9D14_12025.
6) UDP-N-acetyl-3-(1-carboxyvinyl)-D-glucosamine => UDP-N-acetylmuramate. UDP-N-acetylmuramate + NAD+ <=> UDP-N-acetyl-3-(1-carboxyvinyl)-D-glucosamine + NADH + H+ (R03191, EC 1.3.1.98). Catalysed by UDP-N-acetylmuramate dehydrogenase: A9D14_10405. Alternatively: UDP-N-acetylmuramate + NADP+ <=> UDP-N-acetyl-3-(1-carboxyvinyl)-D-glucosamine + NADPH + H+ (R03192, EC 1.3.1.98). Catalysed by UDP-N-acetylmuramate dehydrogenase: A9D14_10405.

[dTDP-L-Rha biosynthesis, Glc-1P => dTDP-L-Rha (module M00793, complete in this genome)]
1) D-Glucose 1-phosphate => dTDP-glucose. dTTP + D-Glucose 1-phosphate <=> Diphosphate + dTDP-glucose (R02328, EC 2.7.7.24). Catalysed by glucose-1-phosphate thymidylyltransferase: A9D14_11605.
2) dTDP-glucose => dTDP-4-oxo-6-deoxy-D-glucose. dTDP-glucose <=> dTDP-4-oxo-6-deoxy-D-glucose + H2O (R06513, EC 4.2.1.46). Catalysed by dTDP-glucose 4,6-dehydratase: A9D14_11620.
3) dTDP-4-oxo-6-deoxy-D-glucose <=> dTDP-4-dehydro-beta-L-rhamnose (R06514, EC 5.1.3.13). Catalysed by dTDP-4-dehydrorhamnose 3,5-epimerase: A9D14_11610.
4) dTDP-4-dehydro-beta-L-rhamnose => dTDP-L-rhamnose. dTDP-L-rhamnose + NADP+ <=> dTDP-4-dehydro-beta-L-rhamnose + NADPH + H+ (R02777, EC 1.1.1.133). Catalysed by dTDP-4-dehydrorhamnose reductase: A9D14_11615.

[GDP-Man biosynthesis, Fru-6P => GDP-Man (module M01000, complete in this genome)]
1) D-Fructose 6-phosphate <=> D-Mannose 6-phosphate. D-Mannose 6-phosphate <=> D-Fructose 6-phosphate (R00772, EC 5.3.1.8). Catalysed by mannose-6-phosphate isomerase: A9D14_01205, A9D14_17870.
2) D-Mannose 6-phosphate <=> D-Mannose 1-phosphate (R01818, EC 5.4.2.8). Catalysed by phosphomannomutase: A9D14_00300.
3) D-Mannose 1-phosphate => GDP-mannose. GTP + D-Mannose 1-phosphate <=> Diphosphate + GDP-mannose (R00885, EC 2.7.7.13). Catalysed by mannose-1-phosphate guanylyltransferase: A9D14_01200.

[CMP-KDO biosynthesis, ribulose-5P => CMP-KDO (module M00063, partly present)]
1) D-Ribulose 5-phosphate => D-Arabinose 5-phosphate. D-Arabinose 5-phosphate <=> D-Ribulose 5-phosphate (R01530, EC 5.3.1.13). Catalysed by arabinose-5-phosphate isomerase: A9D14_11505.
2) D-Arabinose 5-phosphate => 3-Deoxy-D-manno-octulosonate 8-phosphate. 3-Deoxy-D-manno-octulosonate 8-phosphate + Orthophosphate <=> Phosphoenolpyruvate + D-Arabinose 5-phosphate + H2O (R03254, EC 2.5.1.55). Catalysed by 2-dehydro-3-deoxyphosphooctonate aldolase (KDO 8-P synthase): A9D14_11500.
3) 3-Deoxy-D-manno-octulosonate 8-phosphate => 3-Deoxy-D-manno-octulosonate. Reaction R03350. No gene is listed for this step.
4) 3-Deoxy-D-manno-octulosonate => CMP-3-deoxy-D-manno-octulosonate. CTP + 3-Deoxy-D-manno-octulosonate <=> Diphosphate + CMP-3-deoxy-D-manno-octulosonate (R03351, EC 2.7.7.38). Catalysed by 3-deoxy-manno-octulosonate cytidylyltransferase (CMP-KDO synthetase): A9D14_11510.

[UDP-Glc biosynthesis, Glc => UDP-Glc (module M00549, partly present)]
1) alpha-D-Glucose => alpha-D-Glucose 6-phosphate. ATP + alpha-D-Glucose <=> ADP + alpha-D-Glucose 6-phosphate (R01786, EC 2.7.1.2). Catalysed by glucokinase: A9D14_07565.
2) alpha-D-Glucose 6-phosphate => D-Glucose 1-phosphate. Reaction R00959. No gene is listed for this step.
3) D-Glucose 1-phosphate => UDP-glucose. UTP + D-Glucose 1-phosphate <=> Diphosphate + UDP-glucose (R00289, EC 2.7.7.9). Catalysed by UTP--glucose-1-phosphate uridylyltransferase: A9D14_12030.

[UDP-MurNAc biosynthesis, anhMurNAc => UDP-MurNAc (module M00996, partly present)]
1) 1,6-Anhydro-N-acetyl-beta-muramate => N-Acetylmuramic acid 6-phosphate. Reaction R12755. No gene is listed for this step.
2) N-Acetylmuramic acid 6-phosphate => N-Acetylmuramate. Reaction R11785. No gene is listed for this step.
3) N-Acetylmuramate => N-Acetylmuramic acid alpha-1-phosphate. N-Acetylmuramate + ATP <=> N-Acetylmuramic acid alpha-1-phosphate + ADP (R11024, EC 2.7.1.221). Catalysed by N-acetylmuramate 1-kinase: A9D14_03075.
4) N-Acetylmuramic acid alpha-1-phosphate => UDP-N-acetylmuramate. N-Acetylmuramic acid alpha-1-phosphate + UTP <=> UDP-N-acetylmuramate + Diphosphate (R11025, EC 2.7.7.99). Catalysed by N-acetyl-alpha-D-muramate 1-phosphate uridylyltransferase: A9D14_03070.

[Further reactions]
* N-Acetyl-D-mannosamine 6-phosphate => N-Acetylneuraminate 9-phosphate. N-Acetylneuraminate 9-phosphate + Orthophosphate <=> N-Acetyl-D-mannosamine 6-phosphate + Phosphoenolpyruvate + H2O (R04435, EC 2.5.1.56, 2.5.1.57). Catalysed by sialic acid synthase: A9D14_11725.
* D-Glucose 1-phosphate => CDP-glucose. CTP + D-Glucose 1-phosphate <=> Diphosphate + CDP-glucose (R00956, EC 2.7.7.33). Catalysed by glucose-1-phosphate cytidylyltransferase: A9D14_06970, A9D14_14075.
* D-Mannose 6-phosphate => 3-Deoxy-D-glycero-D-galacto-non-2-ulopyranosonate 9-phosphate. Phosphoenolpyruvate + D-Mannose 6-phosphate + H2O <=> 3-Deoxy-D-glycero-D-galacto-non-2-ulopyranosonate 9-phosphate + Orthophosphate (R11439, EC 2.5.1.132). Catalysed by sialic acid synthase: A9D14_11725.
* UDP-glucose => UDP-glucuronate. UDP-glucose + H2O + 2 NAD+ <=> UDP-glucuronate + 2 NADH + 2 H+ (R00286, EC 1.1.1.22). Catalysed by UDPglucose 6-dehydrogenase: A9D14_10645.
* UDP-N-acetyl-alpha-D-glucosamine <=> UDP-N-acetyl-D-mannosamine (R00420, EC 5.1.3.14). Catalysed by UDP-N-acetylglucosamine 2-epimerase (non-hydrolysing): A9D14_13500.
* UDP-glucose <=> UDP-alpha-D-galactose (R00291, EC 5.1.3.2). Catalysed by UDP-glucose 4-epimerase: A9D14_14145.
* alpha-D-Glucose 6-phosphate <=> D-Fructose 6-phosphate (R13199, EC 5.3.1.9). Catalysed by glucose-6-phosphate isomerase: A9D14_02355.
* N-Acetyl-D-glucosamine => N-Acetyl-alpha-D-glucosamine 1-phosphate. N-Acetyl-D-glucosamine + ATP <=> N-Acetyl-alpha-D-glucosamine 1-phosphate + ADP (R08968, EC 2.7.1.162, 2.7.1.-). Catalysed by N-acetylmuramate 1-kinase: A9D14_03075.
* D-Fructose => D-Fructose 6-phosphate. ATP + D-Fructose <=> ADP + D-Fructose 6-phosphate (R00760, EC 2.7.1.4). Catalysed by fructokinase: A9D14_04700.

[Modules complete in this genome]
* dTDP-L-Rha biosynthesis, Glc-1P => dTDP-L-Rha (M00793)
* UDP-GlcNAc biosynthesis, prokaryotes, Fru-6P => UDP-GlcNAc (M00909)
* UDP-MurNAc biosynthesis, Fru-6P => UDP-MurNAc (M00995)
* GDP-Man biosynthesis, Fru-6P => GDP-Man (M01000)
